One subsystem of GCA_003315195.1 (dienerlab/2026_strain_course), a genome-scale metabolic model of an organism or community that the file does not name: 77 reactions and 13 genes.

1. Dodecanoyl-[acyl-carrier protein]:malonyl-CoA C-acyltransferase(decarboxylating, oxoacyl- and enoyl-reducing), EC 2.3.1.85, 2.3.1.86
   H+ + NADH + (2E)-Dodecenoyl-[acp] → NAD + Dodecanoyl-ACP  (cytosol)
   Genes: QNRV01000002_1_2 or QNRV01000006_1_3 or QNRV01000006_1_4 or QNRV01000015_1_13 or QNRV01000019_1_58 or QNRV01000027_1_21 or QNRV01000027_1_22 or QNRV01000045_1_9

2. dodecanoyl-[acyl-carrier-protein]:malonyl-[acyl-carrier-protein] C-acyltransferase (decarboxylating), EC 2.3.1.179, 2.3.1.41
   H+ + Dodecanoyl-ACP + Malonyl-acyl-carrierprotein- → CO2 + 3-oxotetradecanoyl-acp + ACP  (cytosol)
   Genes: QNRV01000001_1_65 or QNRV01000002_1_2 or QNRV01000004_1_17 or QNRV01000004_1_21 or QNRV01000006_1_3 or QNRV01000006_1_4 or QNRV01000015_1_13 or QNRV01000027_1_21 or QNRV01000027_1_22 or QNRV01000045_1_9

3. (3R)-3-Hydroxytetradecanoyl-[acyl-carrier-protein]:NADP+ oxidoreductase, EC 2.3.1.85, 2.3.1.86
   NADP + HMA ⇌ H+ + NADPH + 3-oxotetradecanoyl-acp  (cytosol)
   Genes: QNRV01000001_1_66 or QNRV01000002_1_2 or QNRV01000004_1_19 or QNRV01000006_1_3 or QNRV01000006_1_4 or QNRV01000015_1_13 or QNRV01000027_1_21 or QNRV01000027_1_22 or QNRV01000045_1_9

4. acetyl-CoA:[acyl-carrier-protein] S-acetyltransferase, EC 2.3.1.180
   Acetyl-CoA + ACP ⇌ CoA + Acetyl-ACP  (cytosol)
   Genes: QNRV01000002_1_2 or QNRV01000004_1_21 or QNRV01000006_1_3 or QNRV01000006_1_4 or QNRV01000015_1_13 or QNRV01000027_1_21 or QNRV01000027_1_22 or QNRV01000045_1_9

5. Acyl-[acyl-carrier-protein]:malonyl-[acyl-carrier-protein] C-acyltransferase (decarboxylating), EC 2.3.1.179, 2.3.1.41
   H+ + Malonyl-acyl-carrierprotein- + Acetyl-ACP → CO2 + Acetoacetyl-ACP + ACP  (cytosol)
   Genes: QNRV01000001_1_65 or QNRV01000002_1_2 or QNRV01000004_1_17 or QNRV01000004_1_21 or QNRV01000006_1_3 or QNRV01000006_1_4 or QNRV01000015_1_13 or QNRV01000027_1_21 or QNRV01000027_1_22 or QNRV01000045_1_9

6. (3R)-3-Hydroxybutanoyl-[acyl-carrier protein]:NADP+ oxidoreductase, EC 2.3.1.85, 2.3.1.86
   NADP + (R)-3-Hydroxybutanoyl-[acyl-carrier protein] ⇌ H+ + NADPH + Acetoacetyl-ACP  (cytosol)
   Genes: QNRV01000001_1_66 or QNRV01000002_1_2 or QNRV01000004_1_19 or QNRV01000006_1_3 or QNRV01000006_1_4 or QNRV01000015_1_13 or QNRV01000027_1_21 or QNRV01000027_1_22 or QNRV01000045_1_9

7. (3R)-3-Hydroxybutanoyl-[acyl-carrier-protein] hydro-lyase, EC 4.2.1.59
   (R)-3-Hydroxybutanoyl-[acyl-carrier protein] → H2O + But-2-enoyl-[acyl-carrier protein]  (cytosol)

8. Butyryl-[acyl-carrier protein]:malonyl-CoA C-acyltransferase(decarboxylating, oxoacyl- and enoyl-reducing), EC 2.3.1.85, 2.3.1.86
   H+ + NADH + But-2-enoyl-[acyl-carrier protein] → NAD + Butyryl-ACP  (cytosol)
   Genes: QNRV01000002_1_2 or QNRV01000006_1_3 or QNRV01000006_1_4 or QNRV01000015_1_13 or QNRV01000019_1_58 or QNRV01000027_1_21 or QNRV01000027_1_22 or QNRV01000045_1_9

9. butyryl-[acyl-carrier protein]:malonyl-[acyl-carrier-protein] C-acyltransferase (decarboxylating), EC 2.3.1.179, 2.3.1.41
   H+ + Butyryl-ACP + Malonyl-acyl-carrierprotein- → CO2 + 3-Oxohexanoyl-[acp] + ACP  (cytosol)
   Genes: QNRV01000001_1_65 or QNRV01000002_1_2 or QNRV01000004_1_17 or QNRV01000004_1_21 or QNRV01000006_1_3 or QNRV01000006_1_4 or QNRV01000015_1_13 or QNRV01000027_1_21 or QNRV01000027_1_22 or QNRV01000045_1_9

10. (3R)-3-Hydroxyhexanoyl-[acyl-carrier-protein]:NADP+ oxidoreductase, EC 2.3.1.85, 2.3.1.86
   NADP + D-3-Hydroxyhexanoyl-[acp] ⇌ H+ + NADPH + 3-Oxohexanoyl-[acp]  (cytosol)
   Genes: QNRV01000001_1_66 or QNRV01000002_1_2 or QNRV01000004_1_19 or QNRV01000006_1_3 or QNRV01000006_1_4 or QNRV01000015_1_13 or QNRV01000027_1_21 or QNRV01000027_1_22 or QNRV01000045_1_9

11. 3-hydroxyacyl-[acyl-carrier-protein] dehydratase (n-C4:0), EC 4.2.1.59
   (R)-3-Hydroxyacyl-[acyl-carrier protein] ⇌ H2O + But-2-enoyl-[acyl-carrier protein]  (cytosol)

12. (3R)-3-Hydroxybutanoyl-[acyl-carrier-protein] hydro-lyase, EC 2.3.1.85, 2.3.1.86
   D-3-Hydroxyhexanoyl-[acp] ⇌ H2O + (2E)-Hexenoyl-[acp]  (cytosol)
   Genes: QNRV01000002_1_2 or QNRV01000006_1_3 or QNRV01000006_1_4 or QNRV01000015_1_13 or QNRV01000027_1_21 or QNRV01000027_1_22 or QNRV01000045_1_9

13. Hexanoyl-[acyl-carrier protein]:malonyl-CoA C-acyltransferase(decarboxylating, oxoacyl- and enoyl-reducing), EC 2.3.1.85, 2.3.1.86
   H+ + NADH + (2E)-Hexenoyl-[acp] → NAD + Hexanoyl-ACP  (cytosol)
   Genes: QNRV01000002_1_2 or QNRV01000006_1_3 or QNRV01000006_1_4 or QNRV01000015_1_13 or QNRV01000019_1_58 or QNRV01000027_1_21 or QNRV01000027_1_22 or QNRV01000045_1_9

14. hexanoyl-[acyl-carrier protein]:malonyl-[acyl-carrier-protein] C-acyltransferase (decarboxylating), EC 2.3.1.179, 2.3.1.41
   H+ + Hexanoyl-ACP + Malonyl-acyl-carrierprotein- → CO2 + 3-oxooctanoyl-acp + ACP  (cytosol)
   Genes: QNRV01000001_1_65 or QNRV01000002_1_2 or QNRV01000004_1_17 or QNRV01000004_1_21 or QNRV01000006_1_3 or QNRV01000006_1_4 or QNRV01000015_1_13 or QNRV01000027_1_21 or QNRV01000027_1_22 or QNRV01000045_1_9

15. (3R)-3-Hydroxyoctanoyl-[acyl-carrier-protein]:NADP+ oxidoreductase, EC 2.3.1.85, 2.3.1.86
   NADP + (R)-3-Hydroxyoctanoyl-[acyl-carrier protein] ⇌ H+ + NADPH + 3-oxooctanoyl-acp  (cytosol)
   Genes: QNRV01000001_1_66 or QNRV01000002_1_2 or QNRV01000004_1_19 or QNRV01000006_1_3 or QNRV01000006_1_4 or QNRV01000015_1_13 or QNRV01000027_1_21 or QNRV01000027_1_22 or QNRV01000045_1_9

16. (3R)-3-Hydroxypalmitoyl-[acyl-carrier-protein] hydro-lyase, EC 2.3.1.85, 2.3.1.86
   R-3-hydroxypalmitoyl-acyl-carrierprotein- ⇌ H2O + (2E)-Hexadecenoyl-[acp]  (cytosol)
   Genes: QNRV01000002_1_2 or QNRV01000006_1_3 or QNRV01000006_1_4 or QNRV01000015_1_13 or QNRV01000027_1_21 or QNRV01000027_1_22 or QNRV01000045_1_9

17. Hexadecanoyl-[acyl-carrier protein]:malonyl-CoA C-acyltransferase(decarboxylating, oxoacyl- and enoyl-reducing), EC 2.3.1.85, 2.3.1.86
   H+ + NADH + (2E)-Hexadecenoyl-[acp] → NAD + hexadecanoyl-acp  (cytosol)
   Genes: QNRV01000002_1_2 or QNRV01000006_1_3 or QNRV01000006_1_4 or QNRV01000015_1_13 or QNRV01000019_1_58 or QNRV01000027_1_21 or QNRV01000027_1_22 or QNRV01000045_1_9

18. trans hexadecenoyl-[acp] reductase, EC 1.3.1.9
   H+ + NADH + (2E)-Hexadecenoyl-[acp] → NAD + Palmitoyl-ACP  (cytosol)
   Genes: QNRV01000019_1_58

19. 3-oxoacyl-[acyl-carrier-protein] synthase (n-C18:0), EC 2.3.1.179, 2.3.1.41
   H+ + Malonyl-acyl-carrierprotein- + Palmitoyl-ACP → CO2 + ACP + 3-Oxooctadecanoyl-[acyl-carrier protein]  (cytosol)
   Genes: QNRV01000001_1_65 or QNRV01000004_1_17

20. 3-oxoacyl-[acyl-carrier-protein] reductase (n-C18:0), EC 1.1.1.100
   H+ + NADPH + 3-Oxooctadecanoyl-[acyl-carrier protein] ⇌ NADP + R-3-Hydroxyoctadecanoyl-acyl-carrierprotein-  (cytosol)
   Genes: QNRV01000001_1_66 or QNRV01000004_1_19

21. 3-hydroxyacyl-[acyl-carrier-protein] dehydratase (n-C18:0), EC 4.2.1.59
   R-3-Hydroxyoctadecanoyl-acyl-carrierprotein- → H2O + trans-octadec-2-enoyl-[acyl-carrier protein]  (cytosol)

22. (3R)-3-Hydroxybutanoyl-[acyl-carrier-protein] hydro-lyase, EC 2.3.1.85, 2.3.1.86
   (R)-3-Hydroxyoctanoyl-[acyl-carrier protein] → H2O + (2E)-Octenoyl-[acp]  (cytosol)
   Genes: QNRV01000002_1_2 or QNRV01000006_1_3 or QNRV01000006_1_4 or QNRV01000015_1_13 or QNRV01000027_1_21 or QNRV01000027_1_22 or QNRV01000045_1_9

23. Octanoyl-[acyl-carrier protein]:malonyl-CoA C-acyltransferase(decarboxylating, oxoacyl- and enoyl-reducing), EC 2.3.1.85, 2.3.1.86
   H+ + NADH + (2E)-Octenoyl-[acp] → NAD + Octanoyl-ACP  (cytosol)
   Genes: QNRV01000002_1_2 or QNRV01000006_1_3 or QNRV01000006_1_4 or QNRV01000015_1_13 or QNRV01000019_1_58 or QNRV01000027_1_21 or QNRV01000027_1_22 or QNRV01000045_1_9

24. Octanoyl-[acyl-carrier protein]:malonyl-[acyl-carrier-protein] C-acyltransferase (decarboxylating), EC 2.3.1.179, 2.3.1.41
   H+ + Octanoyl-ACP + Malonyl-acyl-carrierprotein- → CO2 + 3-oxodecanoyl-acp + ACP  (cytosol)
   Genes: QNRV01000001_1_65 or QNRV01000002_1_2 or QNRV01000004_1_17 or QNRV01000004_1_21 or QNRV01000006_1_3 or QNRV01000006_1_4 or QNRV01000015_1_13 or QNRV01000027_1_21 or QNRV01000027_1_22 or QNRV01000045_1_9

25. (3R)-3-Hydroxydecanoyl-[acyl-carrier-protein]:NADP+ oxidoreductase, EC 2.3.1.85, 2.3.1.86
   H+ + NADPH + 3-oxodecanoyl-acp → NADP + (R)-3-Hydroxydecanoyl-[acyl-carrier protein]  (cytosol)
   Genes: QNRV01000001_1_66 or QNRV01000002_1_2 or QNRV01000004_1_19 or QNRV01000006_1_3 or QNRV01000006_1_4 or QNRV01000015_1_13 or QNRV01000027_1_21 or QNRV01000027_1_22 or QNRV01000045_1_9

26. (3R)-3-Hydroxybutanoyl-[acyl-carrier-protein] hydro-lyase, EC 2.3.1.85, 2.3.1.86
   (R)-3-Hydroxydecanoyl-[acyl-carrier protein] ⇌ H2O + (2E)-Decenoyl-[acp]  (cytosol)
   Genes: QNRV01000002_1_2 or QNRV01000006_1_3 or QNRV01000006_1_4 or QNRV01000015_1_13 or QNRV01000027_1_21 or QNRV01000027_1_22 or QNRV01000045_1_9

27. Decanoyl-[acyl-carrier protein]:malonyl-CoA C-acyltransferase(decarboxylating, oxoacyl- and enoyl-reducing), EC 2.3.1.85, 2.3.1.86
   H+ + NADH + (2E)-Decenoyl-[acp] → NAD + Decanoyl-ACP  (cytosol)
   Genes: QNRV01000002_1_2 or QNRV01000006_1_3 or QNRV01000006_1_4 or QNRV01000015_1_13 or QNRV01000019_1_58 or QNRV01000027_1_21 or QNRV01000027_1_22 or QNRV01000045_1_9

28. Decanoyl-[acyl-carrier protein]:malonyl-[acyl-carrier-protein] C-acyltransferase (decarboxylating), EC 2.3.1.179, 2.3.1.41
   H+ + Decanoyl-ACP + Malonyl-acyl-carrierprotein- → CO2 + 3-oxododecanoyl-acp + ACP  (cytosol)
   Genes: QNRV01000001_1_65 or QNRV01000002_1_2 or QNRV01000004_1_17 or QNRV01000004_1_21 or QNRV01000006_1_3 or QNRV01000006_1_4 or QNRV01000015_1_13 or QNRV01000027_1_21 or QNRV01000027_1_22 or QNRV01000045_1_9

29. (3R)-3-Hydroxydodecanoyl-[acyl-carrier-protein]:NADP+ oxidoreductase, EC 2.3.1.85, 2.3.1.86
   NADP + D-3-Hydroxydodecanoyl-[acp] ⇌ H+ + NADPH + 3-oxododecanoyl-acp  (cytosol)
   Genes: QNRV01000001_1_66 or QNRV01000002_1_2 or QNRV01000004_1_19 or QNRV01000006_1_3 or QNRV01000006_1_4 or QNRV01000015_1_13 or QNRV01000027_1_21 or QNRV01000027_1_22 or QNRV01000045_1_9

30. (3R)-3-Hydroxypalmitoyl-[acyl-carrier-protein] hydro-lyase, EC 2.3.1.85, 2.3.1.86
   HMA ⇌ H2O + (2E)-Tetradecenoyl-[acp]  (cytosol)
   Genes: QNRV01000002_1_2 or QNRV01000006_1_3 or QNRV01000006_1_4 or QNRV01000015_1_13 or QNRV01000027_1_21 or QNRV01000027_1_22 or QNRV01000045_1_9

31. Tetradecanoyl-[acyl-carrier protein]:malonyl-CoA C-acyltransferase(decarboxylating, oxoacyl- and enoyl-reducing), EC 2.3.1.85, 2.3.1.86
   H+ + NADH + (2E)-Tetradecenoyl-[acp] → NAD + Myristoyl-ACP  (cytosol)
   Genes: QNRV01000002_1_2 or QNRV01000006_1_3 or QNRV01000006_1_4 or QNRV01000015_1_13 or QNRV01000019_1_58 or QNRV01000027_1_21 or QNRV01000027_1_22 or QNRV01000045_1_9

32. Tetradecanoyl-[acyl-carrier protein]:malonyl-[acyl-carrier-protein] C-acyltransferase (decarboxylating), EC 2.3.1.179, 2.3.1.41
   H+ + Myristoyl-ACP + Malonyl-acyl-carrierprotein- → CO2 + 3-oxohexadecanoyl-acp + ACP  (cytosol)
   Genes: QNRV01000001_1_65 or QNRV01000002_1_2 or QNRV01000004_1_17 or QNRV01000004_1_21 or QNRV01000006_1_3 or QNRV01000006_1_4 or QNRV01000015_1_13 or QNRV01000027_1_21 or QNRV01000027_1_22 or QNRV01000045_1_9

33. (3R)-3-Hydroxypalmitoyl-[acyl-carrier-protein]:NADP+ oxidoreductase, EC 2.3.1.85, 2.3.1.86
   NADP + R-3-hydroxypalmitoyl-acyl-carrierprotein- ⇌ H+ + NADPH + 3-oxohexadecanoyl-acp  (cytosol)
   Genes: QNRV01000001_1_66 or QNRV01000002_1_2 or QNRV01000004_1_19 or QNRV01000006_1_3 or QNRV01000006_1_4 or QNRV01000015_1_13 or QNRV01000027_1_21 or QNRV01000027_1_22 or QNRV01000045_1_9

34. 4-methyl-3-oxo-hexanoyl-ACP:NADP+ oxidoreductase, EC 1.1.1.100
   H+ + NADPH + 4-methyl-3-oxo-hexanoyl-ACP ⇌ NADP + 4-methyl-3-hydroxy-hexanoyl-ACP  (cytosol)
   Genes: QNRV01000001_1_66 or QNRV01000004_1_19

35. 6-methyl-3-oxo-octanoyl-ACP:NADP+ oxidoreductase, EC 1.1.1.100
   H+ + NADPH + 6-methyl-3-oxo-octanoyl-ACP ⇌ NADP + 6-methyl-3-hydroxy-octanoyl-ACP  (cytosol)
   Genes: QNRV01000001_1_66 or QNRV01000004_1_19

36. 8-methyl-3-oxo-decanoyl-ACP:NADP+ oxidoreductase, EC 1.1.1.100
   H+ + NADPH + 8-methyl-3-oxo-decanoyl-ACP ⇌ NADP + 8-methyl-3-hydroxy-decanoyl-ACP  (cytosol)
   Genes: QNRV01000001_1_66 or QNRV01000004_1_19

37. 10-methyl-3-oxo-dodecanoyl-ACP:NADP+ oxidoreductase, EC 1.1.1.100
   H+ + NADPH + 10-methyl-3-oxo-dodecanoyl-ACP ⇌ NADP + 10-methyl-3-hydroxy-dodecanoyl-ACP  (cytosol)
   Genes: QNRV01000001_1_66 or QNRV01000004_1_19

38. 12-methyl-3-oxo-tetra-decanoyl-ACP:NADP+ oxidoreductase, EC 1.1.1.100
   H+ + NADPH + 12-methyl-3-oxo-tetra-decanoyl-ACP ⇌ NADP + 12-methyl-3-hydroxy-tetra-decanoyl-ACP  (cytosol)
   Genes: QNRV01000001_1_66 or QNRV01000004_1_19

39. 14-methyl-3-oxo-hexa-decanoyl-ACP:NADP+ oxidoreductase, EC 1.1.1.100
   H+ + NADPH + 14-methyl-3-oxo-hexa-decanoyl-ACP ⇌ NADP + 14-methyl-3-hydroxy-hexa-decanoyl-ACP  (cytosol)
   Genes: QNRV01000001_1_66 or QNRV01000004_1_19

40. 5-methyl-3-oxo-hexanoyl-ACP:NADP+ oxidoreductase, EC 1.1.1.100
   H+ + NADPH + 5-methyl-3-oxo-hexanoyl-ACP ⇌ NADP + 5-methyl-3-hydroxy-hexanoyl-ACP  (cytosol)
   Genes: QNRV01000001_1_66 or QNRV01000004_1_19

41. 7-methyl-3-oxo-octanoyl-ACP:NADP+ oxidoreductase, EC 1.1.1.100
   H+ + NADPH + 7-methyl-3-oxo-octanoyl-ACP ⇌ NADP + 7-methyl-3-hydroxy-octanoyl-ACP  (cytosol)
   Genes: QNRV01000001_1_66 or QNRV01000004_1_19

42. 9-methyl-3-oxo-decanoyl-ACP:NADP+ oxidoreductase, EC 1.1.1.100
   H+ + NADPH + 9-methyl-3-oxo-decanoyl-ACP ⇌ NADP + 9-methyl-3-hydroxy-decanoyl-ACP  (cytosol)
   Genes: QNRV01000001_1_66 or QNRV01000004_1_19

43. 11-methyl-3-oxo-dodecanoyl-ACP:NADP+ oxidoreductase, EC 1.1.1.100
   H+ + NADPH + 11-methyl-3-oxo-dodecanoyl-ACP ⇌ NADP + 11-methyl-3-hydroxy-dodecanoyl-ACP  (cytosol)
   Genes: QNRV01000001_1_66 or QNRV01000004_1_19

44. 13-methyl-3-oxo-tetra-decanoyl-ACP:NADP+ oxidoreductase, EC 1.1.1.100
   H+ + NADPH + 13-methyl-3-oxo-tetra-decanoyl-ACP ⇌ NADP + 13-methyl-3-hydroxy-tetra-decanoyl-ACP  (cytosol)
   Genes: QNRV01000001_1_66 or QNRV01000004_1_19

45. 15-methyl-3-oxo-hexa-decanoyl-ACP:NADP+ oxidoreductase, EC 1.1.1.100
   H+ + NADPH + 15-methyl-3-oxo-hexa-decanoyl-ACP ⇌ NADP + 15-methyl-3-hydroxy-hexa-decanoyl-ACP  (cytosol)
   Genes: QNRV01000001_1_66 or QNRV01000004_1_19

46. 4-methyl-3-oxo-pentanoyl-ACP:NADP+ oxidoreductase, EC 1.1.1.100
   H+ + NADPH + 4-methyl-3-oxo-pentanoyl-ACP ⇌ NADP + 4-methyl-3-hydroxy-pentanoyl-ACP  (cytosol)
   Genes: QNRV01000001_1_66 or QNRV01000004_1_19

47. 6-methyl-3-oxo-heptanoyl-ACP:NADP+ oxidoreductase, EC 1.1.1.100
   H+ + NADPH + 6-methyl-3-oxo-heptanoyl-ACP ⇌ NADP + 6-methyl-3-hydroxy-heptanoyl-ACP  (cytosol)
   Genes: QNRV01000001_1_66 or QNRV01000004_1_19

48. 8-methyl-3-oxo-nonanoyl-ACP:NADP+ oxidoreductase, EC 1.1.1.100
   H+ + NADPH + 8-methyl-3-oxo-nonanoyl-ACP ⇌ NADP + 8-methyl-3-hydroxy-nonanoyl-ACP  (cytosol)
   Genes: QNRV01000001_1_66 or QNRV01000004_1_19

49. 10-methyl-3-oxo-undecanoyl-ACP:NADP+ oxidoreductase, EC 1.1.1.100
   H+ + NADPH + 10-methyl-3-oxo-undecanoyl-ACP ⇌ NADP + 10-methyl-3-hydroxy-undecanoyl-ACP  (cytosol)
   Genes: QNRV01000001_1_66 or QNRV01000004_1_19

50. 12-methyl-3-oxo-tridecanoyl-ACP:NADP+ oxidoreductase, EC 1.1.1.100
   H+ + NADPH + 12-methyl-3-oxo-tridecanoyl-ACP ⇌ NADP + 12-methyl-3-hydroxy-tridecanoyl-ACP  (cytosol)
   Genes: QNRV01000001_1_66 or QNRV01000004_1_19

51. 14-methyl-3-oxo-pentadecanoyl-ACP:NADP+ oxidoreductase, EC 1.1.1.100
   H+ + NADPH + 14-methyl-3-oxo-pentadecanoyl-ACP ⇌ NADP + 14-methyl-3-hydroxy-pentadecanoyl-ACP  (cytosol)
   Genes: QNRV01000001_1_66 or QNRV01000004_1_19

52. 3-Hydroxyoctodecanoyl-ACP:NADP+ oxidoreductase, EC 1.1.1.100
   H+ + NADPH + 3-Oxooctodecanoyl-ACP ⇌ NADP + 3-Hydroxyoctodecanoyl-ACP  (cytosol)
   Genes: QNRV01000001_1_66 or QNRV01000004_1_19

53. acyl-[acyl-carrier-protein]:NAD+ oxidoreductase, EC 1.3.1.9
   H+ + NADH + trans-2,3-Dehydroacyl-[acyl-carrier protein] → NAD + Acyl-[acyl-carrier protein]  (cytosol)
   Genes: QNRV01000019_1_58

54. (3R)-3-Hydroxypalmitoyl-[acyl-carrier protein] hydro-lyase, EC 4.2.1.59
   R-3-hydroxypalmitoyl-acyl-carrierprotein- ⇌ H2O + 2-Hexadecenoyl-[acyl-carrier protein]  (cytosol)

55. rxn07579, EC 1.3.1.9
   H+ + NADH + (2E)-Octadecenoyl-[acp] → NAD + Stearoyl-[acyl-carrier protein]  (cytosol)
   Genes: QNRV01000019_1_58

56. 3-oxoacyl-[acyl-carrier-protein] synthase (n-C12:1), EC 2.3.1.179, 2.3.1.41
   H+ + Malonyl-acyl-carrierprotein- + cis-dec-3-enoyl-[acyl-carrier protein] → CO2 + ACP + 3-oxo-cis-dodec-5-enoyl-[acyl-carrier protein]  (cytosol)
   Genes: QNRV01000001_1_65 or QNRV01000004_1_17

57. 3-oxoacyl-[acyl-carrier-protein] reductase (n-C12:1), EC 1.1.1.100
   H+ + NADPH + 3-oxo-cis-dodec-5-enoyl-[acyl-carrier protein] ⇌ NADP + (R)-3-hydroxy-cis-dodec-5-enoyl-[acyl-carrier protein]  (cytosol)
   Genes: QNRV01000001_1_66 or QNRV01000004_1_19

58. 3-hydroxyacyl-[acyl-carrier-protein] dehydratase (n-C12:1), EC 4.2.1.59
   (R)-3-hydroxy-cis-dodec-5-enoyl-[acyl-carrier protein] → H2O + trans-3-cis-5-dodecenoyl-[acyl-carrier protein]  (cytosol)

59. enoyl-[acyl-carrier-protein] reductase (NADH) (n-C12:1), EC 1.3.1.9
   H+ + NADH + trans-3-cis-5-dodecenoyl-[acyl-carrier protein] ⇌ NAD + cis-dodec-5-enoyl-[acyl-carrier protein]  (cytosol)
   Genes: QNRV01000019_1_58

60. 3-oxoacyl-[acyl-carrier-protein] synthase (n-C14:1), EC 2.3.1.179, 2.3.1.41
   H+ + Malonyl-acyl-carrierprotein- + cis-dodec-5-enoyl-[acyl-carrier protein] → CO2 + ACP + 3-oxo-cis-myristol-7-eoyl-[acyl-carrier protein]  (cytosol)
   Genes: QNRV01000001_1_65 or QNRV01000004_1_17

61. 3-oxoacyl-[acyl-carrier-protein] reductase (n-C14:1), EC 1.1.1.100
   H+ + NADPH + 3-oxo-cis-myristol-7-eoyl-[acyl-carrier protein] ⇌ NADP + (R)-3-hydroxy-cis-myristol-7-eoyl-[acyl-carrier protein]  (cytosol)
   Genes: QNRV01000001_1_66 or QNRV01000004_1_19

62. 3-hydroxyacyl-[acyl-carrier-protein] dehydratase (n-C14:1), EC 4.2.1.59
   (R)-3-hydroxy-cis-myristol-7-eoyl-[acyl-carrier protein] → H2O + trans-3-cis-7-myristoleoyl-[acyl-carrier protein]  (cytosol)

63. enoyl-[acyl-carrier-protein] reductase (NADH) (n-C14:1), EC 1.3.1.9
   H+ + NADH + trans-3-cis-7-myristoleoyl-[acyl-carrier protein] ⇌ NAD + Tetradecenoyl-ACP  (cytosol)
   Genes: QNRV01000019_1_58

64. 3-oxoacyl-[acyl-carrier-protein] synthase (n-C16:1), EC 2.3.1.179, 2.3.1.41
   H+ + Malonyl-acyl-carrierprotein- + Tetradecenoyl-ACP → CO2 + ACP + 3-oxo-cis-palm-9-eoyl-[acyl-carrier protein]  (cytosol)
   Genes: QNRV01000001_1_65 or QNRV01000004_1_17

65. 3-oxoacyl-[acyl-carrier-protein] reductase (n-C16:1), EC 1.1.1.100
   H+ + NADPH + 3-oxo-cis-palm-9-eoyl-[acyl-carrier protein] ⇌ NADP + (R)-3-hydroxy-cis-palm-9-eoyl-[acyl-carrier protein]  (cytosol)
   Genes: QNRV01000001_1_66 or QNRV01000004_1_19

66. 3-hydroxyacyl-[acyl-carrier-protein] dehydratase (n-C16:1), EC 4.2.1.59
   (R)-3-hydroxy-cis-palm-9-eoyl-[acyl-carrier protein] → H2O + trans-3-cis-9-palmitoleoyl-[acyl-carrier protein]  (cytosol)

67. enoyl-[acyl-carrier-protein] reductase (NADH) (n-C16:1), EC 1.3.1.9
   H+ + NADH + trans-3-cis-9-palmitoleoyl-[acyl-carrier protein] ⇌ NAD + Hexadecenoyl-ACP  (cytosol)
   Genes: QNRV01000019_1_58

68. 3-oxoacyl-[acyl-carrier-protein] synthase (n-C18:1), EC 2.3.1.179, 2.3.1.41
   H+ + Malonyl-acyl-carrierprotein- + Hexadecenoyl-ACP → CO2 + ACP + 3-oxo-cis-vacc-11-enoyl-[acyl-carrier protein]  (cytosol)
   Genes: QNRV01000001_1_65 or QNRV01000004_1_17

69. 3-oxoacyl-[acyl-carrier-protein] reductase (n-C18:1), EC 1.1.1.100
   H+ + NADPH + 3-oxo-cis-vacc-11-enoyl-[acyl-carrier protein] ⇌ NADP + (R)-3-hydroxy-cis-vacc-11-enoyl-[acyl-carrier protein]  (cytosol)
   Genes: QNRV01000001_1_66 or QNRV01000004_1_19

70. 3-hydroxyacyl-[acyl-carrier-protein] dehydratase (n-C18:1), EC 4.2.1.59
   (R)-3-hydroxy-cis-vacc-11-enoyl-[acyl-carrier protein] → H2O + trans-3-cis-11-vacceoyl-[acyl-carrier protein]  (cytosol)

71. enoyl-[acyl-carrier-protein] reductase (NADH) (n-C18:1), EC 1.3.1.9
   H+ + NADH + trans-3-cis-11-vacceoyl-[acyl-carrier protein] ⇌ NAD + Octadecenoyl-ACP  (cytosol)
   Genes: QNRV01000019_1_58

72. beta-ketoacyl-ACP synthase (2), EC 2.3.1.180
   H+ + Acetyl-CoA + Malonyl-acyl-carrierprotein- → CO2 + CoA + Acetoacetyl-ACP  (cytosol)
   Genes: QNRV01000004_1_21

73. b-ketoacyl synthetase (Iso-C14:0), EC 2.3.1.179, 2.3.1.41
   12 H+ + 8 NADPH + 4 Malonyl-acyl-carrierprotein- + Iso-C6:0 ACP → 4 H2O + 8 NADP + 4 CO2 + 4 ACP + Iso-C14:0 ACP  (cytosol)
   Genes: QNRV01000001_1_65 or QNRV01000004_1_17

74. b-ketoacyl synthetase (Iso-C15:0), EC 2.3.1.179, 2.3.1.41
   12 H+ + 8 NADPH + 4 Malonyl-acyl-carrierprotein- + Iso-C7:0 ACP → 4 H2O + 8 NADP + 4 CO2 + 4 ACP + iso-C15:0 ACP  (cytosol)
   Genes: QNRV01000001_1_65 or QNRV01000004_1_17

75. b-ketoacyl synthetase (C15:0), EC 2.3.1.179, 2.3.1.41
   15 H+ + 10 NADPH + 5 Malonyl-acyl-carrierprotein- + Fatty Acid (n-C5:0 ACP) → 5 H2O + 10 NADP + 5 CO2 + 5 ACP + pentadecanoyl-ACP (n-C15:0ACP)  (cytosol)
   Genes: QNRV01000001_1_65 or QNRV01000004_1_17

76. b-ketoacyl synthetase (Iso-C16:0), EC 2.3.1.179, 2.3.1.41
   15 H+ + 10 NADPH + 5 Malonyl-acyl-carrierprotein- + Iso-C6:0 ACP → 5 H2O + 10 NADP + 5 CO2 + 5 ACP + Iso-C16:0 ACP  (cytosol)
   Genes: QNRV01000001_1_65 or QNRV01000004_1_17

77. b-ketoacyl synthetase (C17:0), EC 2.3.1.179, 2.3.1.41
   18 H+ + 12 NADPH + 6 Malonyl-acyl-carrierprotein- + Fatty Acid (n-C5:0 ACP) → 6 H2O + 12 NADP + 6 CO2 + 6 ACP + heptadecanoyl-ACP (n-C17:0ACP)  (cytosol)
   Genes: QNRV01000001_1_65 or QNRV01000004_1_17

Subsystem: streptorubin B biosynthesis